Organism: Homo sapiens

## Pathways
Cardiolipin Biosynthesis CL(i-12:0/i-19:0/a-21:0/i-18:0) (SMP53408); Cardiolipin Biosynthesis CL(i-12:0/i-19:0/a-21:0/i-19:0) (SMP53409); Cardiolipin Biosynthesis CL(i-12:0/i-19:0/a-21:0/i-20:0) (SMP53410); Cardiolipin Biosynthesis CL(i-12:0/i-19:0/a-21:0/i-21:0) (SMP53411); Cardiolipin Biosynthesis CL(i-12:0/i-19:0/a-21:0/i-22:0) (SMP53412); Cardiolipin Biosynthesis CL(i-12:0/i-19:0/a-21:0/i-24:0) (SMP53413); Cardiolipin Biosynthesis CL(i-12:0/i-19:0/a-25:0/18:2(9Z,11Z)) (SMP53414); Cardiolipin Biosynthesis CL(i-12:0/i-19:0/a-25:0/a-13:0) (SMP53415); Cardiolipin Biosynthesis CL(i-12:0/i-19:0/a-25:0/a-15:0) (SMP53416); Cardiolipin Biosynthesis CL(i-12:0/i-19:0/a-25:0/a-17:0) (SMP53417); Cardiolipin Biosynthesis CL(i-12:0/i-19:0/a-25:0/a-21:0) (SMP53418); Cardiolipin Biosynthesis CL(i-12:0/i-19:0/a-25:0/a-25:0) (SMP53419); Cardiolipin Biosynthesis CL(i-12:0/i-19:0/a-25:0/i-12:0) (SMP53420); Cardiolipin Biosynthesis CL(i-12:0/i-19:0/a-25:0/i-13:0) (SMP53421); Cardiolipin Biosynthesis CL(i-12:0/i-19:0/a-25:0/i-14:0) (SMP53422); Cardiolipin Biosynthesis CL(i-12:0/i-19:0/a-25:0/i-15:0) (SMP53423); Cardiolipin Biosynthesis CL(i-12:0/i-19:0/a-25:0/i-16:0) (SMP53424); Cardiolipin Biosynthesis CL(i-12:0/i-19:0/a-25:0/i-17:0) (SMP53425); Cardiolipin Biosynthesis CL(i-12:0/i-19:0/a-25:0/i-18:0) (SMP53426); Cardiolipin Biosynthesis CL(i-12:0/i-19:0/a-25:0/i-19:0) (SMP53427); Cardiolipin Biosynthesis CL(i-12:0/i-19:0/a-25:0/i-20:0) (SMP53428); Cardiolipin Biosynthesis CL(i-12:0/i-19:0/a-25:0/i-21:0) (SMP53429); Cardiolipin Biosynthesis CL(i-12:0/i-19:0/a-25:0/i-22:0) (SMP53430); Cardiolipin Biosynthesis CL(i-12:0/i-19:0/a-25:0/i-24:0) (SMP53431); Cardiolipin Biosynthesis CL(i-12:0/i-19:0/i-12:0/18:2(9Z,11Z)) (SMP53432); Cardiolipin Biosynthesis CL(i-12:0/i-19:0/i-12:0/a-13:0) (SMP53433); Cardiolipin Biosynthesis CL(i-12:0/i-19:0/i-12:0/a-15:0) (SMP53434); Cardiolipin Biosynthesis CL(i-12:0/i-19:0/i-12:0/a-17:0) (SMP53435); Cardiolipin Biosynthesis CL(i-12:0/i-19:0/i-12:0/a-21:0) (SMP53436); Cardiolipin Biosynthesis CL(i-12:0/i-19:0/i-12:0/a-25:0) (SMP53437); Cardiolipin Biosynthesis CL(i-12:0/i-19:0/i-12:0/i-12:0) (SMP53438); Cardiolipin Biosynthesis CL(i-12:0/i-19:0/i-12:0/i-13:0) (SMP53439); Cardiolipin Biosynthesis CL(i-12:0/i-19:0/i-12:0/i-14:0) (SMP53440); Cardiolipin Biosynthesis CL(i-12:0/i-19:0/i-12:0/i-15:0) (SMP53441); Cardiolipin Biosynthesis CL(i-12:0/i-19:0/i-12:0/i-16:0) (SMP53442); Cardiolipin Biosynthesis CL(i-12:0/i-19:0/i-12:0/i-17:0) (SMP53443); Cardiolipin Biosynthesis CL(i-12:0/i-19:0/i-12:0/i-18:0) (SMP53444); Cardiolipin Biosynthesis CL(i-12:0/i-19:0/i-12:0/i-19:0) (SMP53445); Cardiolipin Biosynthesis CL(i-12:0/i-19:0/i-12:0/i-20:0) (SMP53446); Cardiolipin Biosynthesis CL(i-12:0/i-19:0/i-12:0/i-21:0) (SMP53447); Cardiolipin Biosynthesis CL(i-12:0/i-19:0/i-12:0/i-22:0) (SMP53448); Cardiolipin Biosynthesis CL(i-12:0/i-19:0/i-12:0/i-24:0) (SMP53449); Cardiolipin Biosynthesis CL(i-12:0/i-19:0/i-13:0/18:2(9Z,11Z)) (SMP53450); Cardiolipin Biosynthesis CL(i-12:0/i-19:0/i-13:0/a-13:0) (SMP53451); Cardiolipin Biosynthesis CL(i-12:0/i-19:0/i-13:0/a-15:0) (SMP53452); Cardiolipin Biosynthesis CL(i-12:0/i-19:0/i-13:0/a-17:0) (SMP53453); Cardiolipin Biosynthesis CL(i-12:0/i-19:0/i-13:0/a-21:0) (SMP53454); Cardiolipin Biosynthesis CL(i-12:0/i-19:0/i-13:0/a-25:0) (SMP53455); Cardiolipin Biosynthesis CL(i-12:0/i-19:0/i-13:0/i-12:0) (SMP53456); Cardiolipin Biosynthesis CL(i-12:0/i-19:0/i-13:0/i-13:0) (SMP53457); Cardiolipin Biosynthesis CL(i-12:0/i-19:0/i-13:0/i-14:0) (SMP53458); Cardiolipin Biosynthesis CL(i-12:0/i-19:0/i-13:0/i-15:0) (SMP53459); Cardiolipin Biosynthesis CL(i-12:0/i-19:0/i-13:0/i-16:0) (SMP53460); Cardiolipin Biosynthesis CL(i-12:0/i-19:0/i-13:0/i-17:0) (SMP53461); Cardiolipin Biosynthesis CL(i-12:0/i-19:0/i-13:0/i-18:0) (SMP53462); Cardiolipin Biosynthesis CL(i-12:0/i-19:0/i-13:0/i-19:0) (SMP53463); Cardiolipin Biosynthesis CL(i-12:0/i-19:0/i-13:0/i-20:0) (SMP53464); Cardiolipin Biosynthesis CL(i-12:0/i-19:0/i-13:0/i-21:0) (SMP53465); Cardiolipin Biosynthesis CL(i-12:0/i-19:0/i-13:0/i-22:0) (SMP53466); Cardiolipin Biosynthesis CL(i-12:0/i-19:0/i-13:0/i-24:0) (SMP53467); Cardiolipin Biosynthesis CL(i-12:0/i-19:0/i-14:0/18:2(9Z,11Z)) (SMP53468); Cardiolipin Biosynthesis CL(i-12:0/i-19:0/i-14:0/a-13:0) (SMP53469); Cardiolipin Biosynthesis CL(i-12:0/i-19:0/i-14:0/a-15:0) (SMP53470); Cardiolipin Biosynthesis CL(i-12:0/i-19:0/i-14:0/a-17:0) (SMP53471); Cardiolipin Biosynthesis CL(i-12:0/i-19:0/i-14:0/a-21:0) (SMP53472); Cardiolipin Biosynthesis CL(i-12:0/i-19:0/i-14:0/a-25:0) (SMP53473); Cardiolipin Biosynthesis CL(i-12:0/i-19:0/i-14:0/i-12:0) (SMP53474); Cardiolipin Biosynthesis CL(i-12:0/i-19:0/i-14:0/i-13:0) (SMP53475); Cardiolipin Biosynthesis CL(i-12:0/i-19:0/i-14:0/i-14:0) (SMP53476); Cardiolipin Biosynthesis CL(i-12:0/i-19:0/i-14:0/i-15:0) (SMP53477); Cardiolipin Biosynthesis CL(i-12:0/i-19:0/i-14:0/i-16:0) (SMP53478); Cardiolipin Biosynthesis CL(i-12:0/i-19:0/i-14:0/i-17:0) (SMP53479); Cardiolipin Biosynthesis CL(i-12:0/i-19:0/i-14:0/i-18:0) (SMP53480); Cardiolipin Biosynthesis CL(i-12:0/i-19:0/i-14:0/i-19:0) (SMP53481); Cardiolipin Biosynthesis CL(i-12:0/i-19:0/i-14:0/i-20:0) (SMP53482); Cardiolipin Biosynthesis CL(i-12:0/i-19:0/i-14:0/i-21:0) (SMP53483); Cardiolipin Biosynthesis CL(i-12:0/i-19:0/i-14:0/i-22:0) (SMP53484); Cardiolipin Biosynthesis CL(i-12:0/i-19:0/i-14:0/i-24:0) (SMP53485); Cardiolipin Biosynthesis CL(i-12:0/i-19:0/i-15:0/18:2(9Z,11Z)) (SMP53486); Cardiolipin Biosynthesis CL(i-12:0/i-19:0/i-15:0/a-13:0) (SMP53487); Cardiolipin Biosynthesis CL(i-12:0/i-19:0/i-15:0/a-15:0) (SMP53488); Cardiolipin Biosynthesis CL(i-12:0/i-19:0/i-15:0/a-17:0) (SMP53489); Cardiolipin Biosynthesis CL(i-12:0/i-19:0/i-15:0/a-21:0) (SMP53490); Cardiolipin Biosynthesis CL(i-12:0/i-19:0/i-15:0/a-25:0) (SMP53491); Cardiolipin Biosynthesis CL(i-12:0/i-19:0/i-15:0/i-12:0) (SMP53492); Cardiolipin Biosynthesis CL(i-12:0/i-19:0/i-15:0/i-13:0) (SMP53493); Cardiolipin Biosynthesis CL(i-12:0/i-19:0/i-15:0/i-14:0) (SMP53494); Cardiolipin Biosynthesis CL(i-12:0/i-19:0/i-15:0/i-15:0) (SMP53495); Cardiolipin Biosynthesis CL(i-12:0/i-19:0/i-15:0/i-16:0) (SMP53496); Cardiolipin Biosynthesis CL(i-12:0/i-19:0/i-15:0/i-17:0) (SMP53497); Cardiolipin Biosynthesis CL(i-12:0/i-19:0/i-15:0/i-18:0) (SMP53498); Cardiolipin Biosynthesis CL(i-12:0/i-19:0/i-15:0/i-19:0) (SMP53499); Cardiolipin Biosynthesis CL(i-12:0/i-19:0/i-15:0/i-20:0) (SMP53500); Cardiolipin Biosynthesis CL(i-12:0/i-19:0/i-15:0/i-21:0) (SMP53501); Cardiolipin Biosynthesis CL(i-12:0/i-19:0/i-15:0/i-22:0) (SMP53502); Cardiolipin Biosynthesis CL(i-12:0/i-19:0/i-15:0/i-24:0) (SMP53503); Cardiolipin Biosynthesis CL(i-12:0/i-19:0/i-16:0/18:2(9Z,11Z)) (SMP53504); Cardiolipin Biosynthesis CL(i-12:0/i-19:0/i-16:0/a-13:0) (SMP53505); Cardiolipin Biosynthesis CL(i-12:0/i-19:0/i-16:0/a-15:0) (SMP53506); Cardiolipin Biosynthesis CL(i-12:0/i-19:0/i-16:0/a-17:0) (SMP53507); Cardiolipin Biosynthesis CL(i-12:0/i-19:0/i-16:0/a-21:0) (SMP53508); Cardiolipin Biosynthesis CL(i-12:0/i-19:0/i-16:0/a-25:0) (SMP53509); Cardiolipin Biosynthesis CL(i-12:0/i-19:0/i-16:0/i-12:0) (SMP53510); Cardiolipin Biosynthesis CL(i-12:0/i-19:0/i-16:0/i-13:0) (SMP53511); Cardiolipin Biosynthesis CL(i-12:0/i-19:0/i-16:0/i-14:0) (SMP53512); Cardiolipin Biosynthesis CL(i-12:0/i-19:0/i-16:0/i-15:0) (SMP53513); Cardiolipin Biosynthesis CL(i-12:0/i-19:0/i-16:0/i-16:0) (SMP53514); Cardiolipin Biosynthesis CL(i-12:0/i-19:0/i-16:0/i-17:0) (SMP53515); Cardiolipin Biosynthesis CL(i-12:0/i-19:0/i-16:0/i-18:0) (SMP53516); Cardiolipin Biosynthesis CL(i-12:0/i-19:0/i-16:0/i-19:0) (SMP53517); Cardiolipin Biosynthesis CL(i-12:0/i-19:0/i-16:0/i-20:0) (SMP53518); Cardiolipin Biosynthesis CL(i-12:0/i-19:0/i-16:0/i-21:0) (SMP53519); Cardiolipin Biosynthesis CL(i-12:0/i-19:0/i-16:0/i-22:0) (SMP53520); Cardiolipin Biosynthesis CL(i-12:0/i-19:0/i-16:0/i-24:0) (SMP53521); Cardiolipin Biosynthesis CL(i-12:0/i-19:0/i-17:0/18:2(9Z,11Z)) (SMP53522); Cardiolipin Biosynthesis CL(i-12:0/i-19:0/i-17:0/a-13:0) (SMP53523); Cardiolipin Biosynthesis CL(i-12:0/i-19:0/i-17:0/a-15:0) (SMP53524); Cardiolipin Biosynthesis CL(i-12:0/i-19:0/i-17:0/a-17:0) (SMP53525); Cardiolipin Biosynthesis CL(i-12:0/i-19:0/i-17:0/a-21:0) (SMP53526); Cardiolipin Biosynthesis CL(i-12:0/i-19:0/i-17:0/a-25:0) (SMP53527); Cardiolipin Biosynthesis CL(i-12:0/i-19:0/i-17:0/i-12:0) (SMP53528); Cardiolipin Biosynthesis CL(i-12:0/i-19:0/i-17:0/i-13:0) (SMP53529); Cardiolipin Biosynthesis CL(i-12:0/i-19:0/i-17:0/i-14:0) (SMP53530); Cardiolipin Biosynthesis CL(i-12:0/i-19:0/i-17:0/i-15:0) (SMP53531); Cardiolipin Biosynthesis CL(i-12:0/i-19:0/i-17:0/i-16:0) (SMP53532); Cardiolipin Biosynthesis CL(i-12:0/i-19:0/i-17:0/i-17:0) (SMP53533); Cardiolipin Biosynthesis CL(i-12:0/i-19:0/i-17:0/i-18:0) (SMP53534); Cardiolipin Biosynthesis CL(i-12:0/i-19:0/i-17:0/i-19:0) (SMP53535); Cardiolipin Biosynthesis CL(i-12:0/i-19:0/i-17:0/i-20:0) (SMP53536); Cardiolipin Biosynthesis CL(i-12:0/i-19:0/i-17:0/i-21:0) (SMP53537); Cardiolipin Biosynthesis CL(i-12:0/i-19:0/i-17:0/i-22:0) (SMP53538); Cardiolipin Biosynthesis CL(i-12:0/i-19:0/i-17:0/i-24:0) (SMP53539); Cardiolipin Biosynthesis CL(i-12:0/i-19:0/i-18:0/18:2(9Z,11Z)) (SMP53540); Cardiolipin Biosynthesis CL(i-12:0/i-19:0/i-18:0/a-13:0) (SMP53541); Cardiolipin Biosynthesis CL(i-12:0/i-19:0/i-18:0/a-15:0) (SMP53542); Cardiolipin Biosynthesis CL(i-12:0/i-19:0/i-18:0/a-17:0) (SMP53543); Cardiolipin Biosynthesis CL(i-12:0/i-19:0/i-18:0/a-21:0) (SMP53544); Cardiolipin Biosynthesis CL(i-12:0/i-19:0/i-18:0/a-25:0) (SMP53545); Cardiolipin Biosynthesis CL(i-12:0/i-19:0/i-18:0/i-12:0) (SMP53546); Cardiolipin Biosynthesis CL(i-12:0/i-19:0/i-18:0/i-13:0) (SMP53547); Cardiolipin Biosynthesis CL(i-12:0/i-19:0/i-18:0/i-14:0) (SMP53548); Cardiolipin Biosynthesis CL(i-12:0/i-19:0/i-18:0/i-15:0) (SMP53549); Cardiolipin Biosynthesis CL(i-12:0/i-19:0/i-18:0/i-16:0) (SMP53550); Cardiolipin Biosynthesis CL(i-12:0/i-19:0/i-18:0/i-17:0) (SMP53551); Cardiolipin Biosynthesis CL(i-12:0/i-19:0/i-18:0/i-18:0) (SMP53552); Cardiolipin Biosynthesis CL(i-12:0/i-19:0/i-18:0/i-19:0) (SMP53553); Cardiolipin Biosynthesis CL(i-12:0/i-19:0/i-18:0/i-20:0) (SMP53554); Cardiolipin Biosynthesis CL(i-12:0/i-19:0/i-18:0/i-21:0) (SMP53555); Cardiolipin Biosynthesis CL(i-12:0/i-19:0/i-18:0/i-22:0) (SMP53556); Cardiolipin Biosynthesis CL(i-12:0/i-19:0/i-18:0/i-24:0) (SMP53557); Cardiolipin Biosynthesis CL(i-12:0/i-19:0/i-19:0/18:2(9Z,11Z)) (SMP53558); Cardiolipin Biosynthesis CL(i-12:0/i-19:0/i-19:0/a-13:0) (SMP53559); Cardiolipin Biosynthesis CL(i-12:0/i-19:0/i-19:0/a-15:0) (SMP53560); Cardiolipin Biosynthesis CL(i-12:0/i-19:0/i-19:0/a-17:0) (SMP53561); Cardiolipin Biosynthesis CL(i-12:0/i-19:0/i-19:0/a-21:0) (SMP53562); Cardiolipin Biosynthesis CL(i-12:0/i-19:0/i-19:0/a-25:0) (SMP53563); Cardiolipin Biosynthesis CL(i-12:0/i-19:0/i-19:0/i-12:0) (SMP53564); Cardiolipin Biosynthesis CL(i-12:0/i-19:0/i-19:0/i-13:0) (SMP53565); Cardiolipin Biosynthesis CL(i-12:0/i-19:0/i-19:0/i-14:0) (SMP53566); Cardiolipin Biosynthesis CL(i-12:0/i-19:0/i-19:0/i-15:0) (SMP53567); Cardiolipin Biosynthesis CL(i-12:0/i-19:0/i-19:0/i-16:0) (SMP53568); Cardiolipin Biosynthesis CL(i-12:0/i-19:0/i-19:0/i-17:0) (SMP53569); Cardiolipin Biosynthesis CL(i-12:0/i-19:0/i-19:0/i-18:0) (SMP53570); Cardiolipin Biosynthesis CL(i-12:0/i-19:0/i-19:0/i-19:0) (SMP53571); Cardiolipin Biosynthesis CL(i-12:0/i-19:0/i-19:0/i-20:0) (SMP53572); Cardiolipin Biosynthesis CL(i-12:0/i-19:0/i-19:0/i-21:0) (SMP53573); Cardiolipin Biosynthesis CL(i-12:0/i-19:0/i-19:0/i-22:0) (SMP53574); Cardiolipin Biosynthesis CL(i-12:0/i-19:0/i-19:0/i-24:0) (SMP53575); Cardiolipin Biosynthesis CL(i-12:0/i-19:0/i-20:0/18:2(9Z,11Z)) (SMP53576); Cardiolipin Biosynthesis CL(i-12:0/i-19:0/i-20:0/a-13:0) (SMP53577); Cardiolipin Biosynthesis CL(i-12:0/i-19:0/i-20:0/a-15:0) (SMP53578); Cardiolipin Biosynthesis CL(i-12:0/i-19:0/i-20:0/a-17:0) (SMP53579); Cardiolipin Biosynthesis CL(i-12:0/i-19:0/i-20:0/a-21:0) (SMP53580); Cardiolipin Biosynthesis CL(i-12:0/i-19:0/i-20:0/a-25:0) (SMP53581); Cardiolipin Biosynthesis CL(i-12:0/i-19:0/i-20:0/i-12:0) (SMP53582); Cardiolipin Biosynthesis CL(i-12:0/i-19:0/i-20:0/i-13:0) (SMP53583); Cardiolipin Biosynthesis CL(i-12:0/i-19:0/i-20:0/i-14:0) (SMP53584); Cardiolipin Biosynthesis CL(i-12:0/i-19:0/i-20:0/i-15:0) (SMP53585); Cardiolipin Biosynthesis CL(i-12:0/i-19:0/i-20:0/i-16:0) (SMP53586); Cardiolipin Biosynthesis CL(i-12:0/i-19:0/i-20:0/i-17:0) (SMP53587); Cardiolipin Biosynthesis CL(i-12:0/i-19:0/i-20:0/i-18:0) (SMP53588); Cardiolipin Biosynthesis CL(i-12:0/i-19:0/i-20:0/i-19:0) (SMP53589); Cardiolipin Biosynthesis CL(i-12:0/i-19:0/i-20:0/i-20:0) (SMP53590); Cardiolipin Biosynthesis CL(i-12:0/i-19:0/i-20:0/i-21:0) (SMP53591); Cardiolipin Biosynthesis CL(i-12:0/i-19:0/i-20:0/i-22:0) (SMP53592); Cardiolipin Biosynthesis CL(i-12:0/i-19:0/i-20:0/i-24:0) (SMP53593); Cardiolipin Biosynthesis CL(i-12:0/i-19:0/i-21:0/18:2(9Z,11Z)) (SMP53594); Cardiolipin Biosynthesis CL(i-12:0/i-19:0/i-21:0/a-13:0) (SMP53595); Cardiolipin Biosynthesis CL(i-12:0/i-19:0/i-21:0/a-15:0) (SMP53596); Cardiolipin Biosynthesis CL(i-12:0/i-19:0/i-21:0/a-17:0) (SMP53597); Cardiolipin Biosynthesis CL(i-12:0/i-19:0/i-21:0/a-21:0) (SMP53598); Cardiolipin Biosynthesis CL(i-12:0/i-19:0/i-21:0/a-25:0) (SMP53599); Cardiolipin Biosynthesis CL(i-12:0/i-19:0/i-21:0/i-13:0) (SMP53600); Cardiolipin Biosynthesis CL(i-12:0/i-19:0/i-21:0/i-14:0) (SMP53601); Cardiolipin Biosynthesis CL(i-12:0/i-19:0/i-21:0/i-15:0) (SMP53602); Cardiolipin Biosynthesis CL(i-12:0/i-19:0/i-21:0/i-16:0) (SMP53603); Cardiolipin Biosynthesis CL(i-12:0/i-19:0/i-21:0/i-17:0) (SMP53604); Cardiolipin Biosynthesis CL(i-12:0/i-19:0/i-21:0/i-18:0) (SMP53605); Cardiolipin Biosynthesis CL(i-12:0/i-19:0/i-21:0/i-19:0) (SMP53606); Cardiolipin Biosynthesis CL(i-12:0/i-19:0/i-21:0/i-20:0) (SMP53607); Cardiolipin Biosynthesis CL(i-12:0/i-19:0/i-21:0/i-21:0) (SMP53608); Cardiolipin Biosynthesis CL(i-12:0/i-19:0/i-21:0/i-22:0) (SMP53609); Cardiolipin Biosynthesis CL(i-12:0/i-19:0/i-21:0/i-24:0) (SMP53610); Cardiolipin Biosynthesis CL(i-12:0/i-19:0/i-22:0/18:2(9Z,11Z)) (SMP53611); Cardiolipin Biosynthesis CL(i-12:0/i-19:0/i-22:0/a-13:0) (SMP53612); Cardiolipin Biosynthesis CL(i-12:0/i-19:0/i-22:0/a-15:0) (SMP53613); Cardiolipin Biosynthesis CL(i-12:0/i-19:0/i-22:0/a-17:0) (SMP53614); Cardiolipin Biosynthesis CL(i-12:0/i-19:0/i-22:0/a-21:0) (SMP53615); Cardiolipin Biosynthesis CL(i-12:0/i-19:0/i-22:0/a-25:0) (SMP53616); Cardiolipin Biosynthesis CL(i-12:0/i-19:0/i-22:0/i-12:0) (SMP53617); Cardiolipin Biosynthesis CL(i-12:0/i-19:0/i-22:0/i-13:0) (SMP53618); Cardiolipin Biosynthesis CL(i-12:0/i-19:0/i-22:0/i-14:0) (SMP53619); Cardiolipin Biosynthesis CL(i-12:0/i-19:0/i-22:0/i-15:0) (SMP53620); Cardiolipin Biosynthesis CL(i-12:0/i-19:0/i-22:0/i-16:0) (SMP53621); Cardiolipin Biosynthesis CL(i-12:0/i-19:0/i-22:0/i-17:0) (SMP53622); Cardiolipin Biosynthesis CL(i-12:0/i-19:0/i-22:0/i-18:0) (SMP53623); Cardiolipin Biosynthesis CL(i-12:0/i-19:0/i-22:0/i-19:0) (SMP53624); Cardiolipin Biosynthesis CL(i-12:0/i-19:0/i-22:0/i-20:0) (SMP53625); Cardiolipin Biosynthesis CL(i-12:0/i-19:0/i-22:0/i-21:0) (SMP53626); Cardiolipin Biosynthesis CL(i-12:0/i-19:0/i-22:0/i-22:0) (SMP53627); Cardiolipin Biosynthesis CL(i-12:0/i-19:0/i-22:0/i-24:0) (SMP53628); Cardiolipin Biosynthesis CL(i-12:0/i-19:0/i-24:0/18:2(9Z,11Z)) (SMP53629); Cardiolipin Biosynthesis CL(i-12:0/i-19:0/i-24:0/a-13:0) (SMP53630); Cardiolipin Biosynthesis CL(i-12:0/i-19:0/i-24:0/a-15:0) (SMP53631); Cardiolipin Biosynthesis CL(i-12:0/i-19:0/i-24:0/a-17:0) (SMP53632); Cardiolipin Biosynthesis CL(i-12:0/i-19:0/i-24:0/a-21:0) (SMP53633); Cardiolipin Biosynthesis CL(i-12:0/i-19:0/i-24:0/a-25:0) (SMP53634); Cardiolipin Biosynthesis CL(i-12:0/i-19:0/i-24:0/i-12:0) (SMP53635); Cardiolipin Biosynthesis CL(i-12:0/i-19:0/i-24:0/i-13:0) (SMP53636); Cardiolipin Biosynthesis CL(i-12:0/i-19:0/i-24:0/i-14:0) (SMP53637); Cardiolipin Biosynthesis CL(i-12:0/i-19:0/i-24:0/i-15:0) (SMP53638); Cardiolipin Biosynthesis CL(i-12:0/i-19:0/i-24:0/i-16:0) (SMP53639); Cardiolipin Biosynthesis CL(i-12:0/i-19:0/i-24:0/i-17:0) (SMP53640); Cardiolipin Biosynthesis CL(i-12:0/i-19:0/i-24:0/i-18:0) (SMP53641); Cardiolipin Biosynthesis CL(i-12:0/i-19:0/i-24:0/i-19:0) (SMP53642); Cardiolipin Biosynthesis CL(i-12:0/i-19:0/i-24:0/i-20:0) (SMP53643); Cardiolipin Biosynthesis CL(i-12:0/i-19:0/i-24:0/i-21:0) (SMP53644); Cardiolipin Biosynthesis CL(i-12:0/i-19:0/i-24:0/i-22:0) (SMP53645); Cardiolipin Biosynthesis CL(i-12:0/i-19:0/i-24:0/i-24:0) (SMP53646); Cardiolipin Biosynthesis CL(i-12:0/i-20:0/18:2(9Z,11Z)/18:2(9Z,11Z)) (SMP53647); Cardiolipin Biosynthesis CL(i-12:0/i-20:0/18:2(9Z,11Z)/a-13:0) (SMP53648); Cardiolipin Biosynthesis CL(i-12:0/i-20:0/18:2(9Z,11Z)/a-15:0) (SMP53649); Cardiolipin Biosynthesis CL(i-12:0/i-20:0/18:2(9Z,11Z)/a-17:0) (SMP53650); Cardiolipin Biosynthesis CL(i-12:0/i-20:0/18:2(9Z,11Z)/a-21:0) (SMP53651); Cardiolipin Biosynthesis CL(i-12:0/i-20:0/18:2(9Z,11Z)/a-25:0) (SMP53652); Cardiolipin Biosynthesis CL(i-12:0/i-20:0/18:2(9Z,11Z)/i-12:0) (SMP53653); Cardiolipin Biosynthesis CL(i-12:0/i-20:0/18:2(9Z,11Z)/i-13:0) (SMP53654); Cardiolipin Biosynthesis CL(i-12:0/i-20:0/18:2(9Z,11Z)/i-14:0) (SMP53655); Cardiolipin Biosynthesis CL(i-12:0/i-20:0/18:2(9Z,11Z)/i-15:0) (SMP53656); Cardiolipin Biosynthesis CL(i-12:0/i-20:0/18:2(9Z,11Z)/i-16:0) (SMP53657); Cardiolipin Biosynthesis CL(i-12:0/i-20:0/18:2(9Z,11Z)/i-17:0) (SMP53658); Cardiolipin Biosynthesis CL(i-12:0/i-20:0/18:2(9Z,11Z)/i-18:0) (SMP53659); Cardiolipin Biosynthesis CL(i-12:0/i-20:0/18:2(9Z,11Z)/i-19:0) (SMP53660); Cardiolipin Biosynthesis CL(i-12:0/i-20:0/18:2(9Z,11Z)/i-20:0) (SMP53661); Cardiolipin Biosynthesis CL(i-12:0/i-20:0/18:2(9Z,11Z)/i-21:0) (SMP53662); Cardiolipin Biosynthesis CL(i-12:0/i-20:0/18:2(9Z,11Z)/i-22:0) (SMP53663); Cardiolipin Biosynthesis CL(i-12:0/i-20:0/18:2(9Z,11Z)/i-24:0) (SMP53664); Cardiolipin Biosynthesis CL(i-12:0/i-20:0/a-13:0/18:2(9Z,11Z)) (SMP53665); Cardiolipin Biosynthesis CL(i-12:0/i-20:0/a-13:0/a-13:0) (SMP53666); Cardiolipin Biosynthesis CL(i-12:0/i-20:0/a-13:0/a-15:0) (SMP53667); Cardiolipin Biosynthesis CL(i-12:0/i-20:0/a-13:0/a-17:0) (SMP53668); Cardiolipin Biosynthesis CL(i-12:0/i-20:0/a-13:0/a-21:0) (SMP53669); Cardiolipin Biosynthesis CL(i-12:0/i-20:0/a-13:0/a-25:0) (SMP53670); Cardiolipin Biosynthesis CL(i-12:0/i-20:0/a-13:0/i-12:0) (SMP53671); Cardiolipin Biosynthesis CL(i-12:0/i-20:0/a-13:0/i-13:0) (SMP53672); Cardiolipin Biosynthesis CL(i-12:0/i-20:0/a-13:0/i-14:0) (SMP53673); Cardiolipin Biosynthesis CL(i-12:0/i-20:0/a-13:0/i-15:0) (SMP53674); Cardiolipin Biosynthesis CL(i-12:0/i-20:0/a-13:0/i-16:0) (SMP53675); Cardiolipin Biosynthesis CL(i-12:0/i-20:0/a-13:0/i-17:0) (SMP53676); Cardiolipin Biosynthesis CL(i-12:0/i-20:0/a-13:0/i-18:0) (SMP53677); Cardiolipin Biosynthesis CL(i-12:0/i-20:0/a-13:0/i-19:0) (SMP53678); Cardiolipin Biosynthesis CL(i-12:0/i-20:0/a-13:0/i-20:0) (SMP53679); Cardiolipin Biosynthesis CL(i-12:0/i-20:0/a-13:0/i-21:0) (SMP53680); Cardiolipin Biosynthesis CL(i-12:0/i-20:0/a-13:0/i-22:0) (SMP53681); Cardiolipin Biosynthesis CL(i-12:0/i-20:0/a-13:0/i-24:0) (SMP53682); Cardiolipin Biosynthesis CL(i-12:0/i-20:0/a-15:0/18:2(9Z,11Z)) (SMP53683); Cardiolipin Biosynthesis CL(i-12:0/i-20:0/a-15:0/a-13:0) (SMP53684); Cardiolipin Biosynthesis CL(i-12:0/i-20:0/a-15:0/a-15:0) (SMP53685); Cardiolipin Biosynthesis CL(i-12:0/i-20:0/a-15:0/a-17:0) (SMP53686); Cardiolipin Biosynthesis CL(i-12:0/i-20:0/a-15:0/a-21:0) (SMP53687); Cardiolipin Biosynthesis CL(i-12:0/i-20:0/a-15:0/a-25:0) (SMP53688); Cardiolipin Biosynthesis CL(i-12:0/i-20:0/a-15:0/i-12:0) (SMP53689); Cardiolipin Biosynthesis CL(i-12:0/i-20:0/a-15:0/i-13:0) (SMP53690); Cardiolipin Biosynthesis CL(i-12:0/i-20:0/a-15:0/i-14:0) (SMP53691); Cardiolipin Biosynthesis CL(i-12:0/i-20:0/a-15:0/i-15:0) (SMP53692); Cardiolipin Biosynthesis CL(i-12:0/i-20:0/a-15:0/i-16:0) (SMP53693); Cardiolipin Biosynthesis CL(i-12:0/i-20:0/a-15:0/i-17:0) (SMP53694); Cardiolipin Biosynthesis CL(i-12:0/i-20:0/a-15:0/i-18:0) (SMP53695); Cardiolipin Biosynthesis CL(i-12:0/i-20:0/a-15:0/i-19:0) (SMP53696); Cardiolipin Biosynthesis CL(i-12:0/i-20:0/a-15:0/i-20:0) (SMP53697); Cardiolipin Biosynthesis CL(i-12:0/i-20:0/a-15:0/i-21:0) (SMP53698); Cardiolipin Biosynthesis CL(i-12:0/i-20:0/a-15:0/i-22:0) (SMP53699); Cardiolipin Biosynthesis CL(i-12:0/i-20:0/a-15:0/i-24:0) (SMP53700); Cardiolipin Biosynthesis CL(i-12:0/i-20:0/a-17:0/18:2(9Z,11Z)) (SMP53701); Cardiolipin Biosynthesis CL(i-12:0/i-20:0/a-17:0/a-15:0) (SMP53702); Cardiolipin Biosynthesis CL(i-12:0/i-20:0/a-17:0/a-17:0) (SMP53703); Cardiolipin Biosynthesis CL(i-12:0/i-20:0/a-17:0/a-21:0) (SMP53704); Cardiolipin Biosynthesis CL(i-12:0/i-20:0/a-17:0/a-25:0) (SMP53705); Cardiolipin Biosynthesis CL(i-12:0/i-20:0/a-17:0/i-12:0) (SMP53706); Cardiolipin Biosynthesis CL(i-12:0/i-20:0/a-17:0/i-13:0) (SMP53707); Cardiolipin Biosynthesis CL(i-12:0/i-20:0/a-17:0/i-14:0) (SMP53708); Cardiolipin Biosynthesis CL(i-12:0/i-20:0/a-17:0/i-15:0) (SMP53709); Cardiolipin Biosynthesis CL(i-12:0/i-20:0/a-17:0/i-16:0) (SMP53710); Cardiolipin Biosynthesis CL(i-12:0/i-20:0/a-17:0/i-17:0) (SMP53711); Cardiolipin Biosynthesis CL(i-12:0/i-20:0/a-17:0/i-18:0) (SMP53712); Cardiolipin Biosynthesis CL(i-12:0/i-20:0/a-17:0/i-19:0) (SMP53713); Cardiolipin Biosynthesis CL(i-12:0/i-20:0/a-17:0/i-20:0) (SMP53714); Cardiolipin Biosynthesis CL(i-12:0/i-20:0/a-17:0/i-21:0) (SMP53715); Cardiolipin Biosynthesis CL(i-12:0/i-20:0/a-17:0/i-22:0) (SMP53716); Cardiolipin Biosynthesis CL(i-12:0/i-20:0/a-17:0/i-24:0) (SMP53717); Cardiolipin Biosynthesis CL(i-12:0/i-20:0/a-21:0/18:2(9Z,11Z)) (SMP53718); Cardiolipin Biosynthesis CL(i-12:0/i-20:0/a-21:0/a-13:0) (SMP53719); Cardiolipin Biosynthesis CL(i-12:0/i-20:0/a-21:0/a-15:0) (SMP53720); Cardiolipin Biosynthesis CL(i-12:0/i-20:0/a-21:0/a-17:0) (SMP53721); Cardiolipin Biosynthesis CL(i-12:0/i-20:0/a-21:0/a-21:0) (SMP53722); Cardiolipin Biosynthesis CL(i-12:0/i-20:0/a-21:0/a-25:0) (SMP53723); Cardiolipin Biosynthesis CL(i-12:0/i-20:0/a-21:0/i-12:0) (SMP53724); Cardiolipin Biosynthesis CL(i-12:0/i-20:0/a-21:0/i-13:0) (SMP53725); Cardiolipin Biosynthesis CL(i-12:0/i-20:0/a-21:0/i-14:0) (SMP53726); Cardiolipin Biosynthesis CL(i-12:0/i-20:0/a-21:0/i-15:0) (SMP53727)

Protein: CDP-diacylglycerol--glycerol-3-phosphate 3-phosphatidyltransferase, mitochondrial (gene PGS1, UniProt Q32NB8, HMDBP03388, locus 17q25.3); also called PGP synthase 1, Phosphatidylglycerophosphate synthase 1 (part 49 of 80)